CAG-269_sp904419495 (ParkinsonLab/Chicken_microbiome): tRNA charging
Organism: an organism or community that the file does not name
19 reactions and 17 genes.

1. L-Tyrosine:tRNA(Tyr) ligase (AMP-forming) (rxn06280_c0), EC 6.1.1.1
   ATP + L-Tyrosine + tRNA(Tyr) <=> PPi + H+ + AMP + L-Tyrosyl-tRNA(Tyr)  (cytosol)
   Genes: k141_494_4506_3541

2. L-Alanine:tRNA(Ala) ligase (AMP-forming) (rxn06300_c0), EC 6.1.1.7
   ATP + L-Alanine + tRNA(Ala) <=> PPi + H+ + AMP + L-Alanyl-tRNA  (cytosol)
   Genes: k141_800_1917_184

3. L-Arginine:tRNA(Arg) ligase (AMP-forming) (rxn06432_c0), EC 6.1.1.19
   ATP + L-Arginine + tRNA(Arg) <=> PPi + H+ + AMP + L-Arginyl-tRNA  (cytosol)
   Genes: k141_235_1963_3669

4. L-Asparagine:tRNA(Asn) ligase (AMP-forming) (rxn06434_c0), EC 6.1.1.22
   ATP + tRNA(Asn) + L-Asparagine <=> PPi + H+ + AMP + Asn-tRNA(Asn)  (cytosol)
   Genes: k141_640_17192_15804

5. L-Cysteine:tRNA(Cys) ligase (AMP-forming) (rxn06435_c0), EC 6.1.1.16
   ATP + L-Cysteine + tRNA(Cys) <=> PPi + H+ + AMP + L-Cysteinyl-tRNA(Cys)  (cytosol)
   Genes: k141_318_2023_3408

6. L-Glutamine:tRNA(Gln) ligase (AMP-forming) (rxn06437_c0), EC 6.1.1.18
   ATP + L-Glutamine + tRNA(Gln) <=> PPi + H+ + AMP + Gln-tRNA(Gln)  (cytosol)

7. Glycine:tRNA(Gly) ligase (AMP-forming) (rxn06438_c0), EC 6.1.1.14
   ATP + Glycine + tRNA(Gly) => PPi + H+ + AMP + Glycyl-tRNA(Gly)  (cytosol)

8. L-Histidine:tRNA(His) ligase (AMP-forming) (rxn06439_c0), EC 6.1.1.21
   ATP + L-Histidine + tRNA(His) <=> PPi + H+ + AMP + L-Histidyl-tRNA(His)  (cytosol)
   Genes: k141_734_4458_5720

9. L-Isoleucine:tRNA(Ile) ligase (AMP-forming) (rxn06440_c0), EC 6.1.1.5
   ATP + L-Isoleucine + tRNA(Ile) => PPi + H+ + AMP + L-Isoleucyl-tRNA(Ile)  (cytosol)
   Genes: k141_497_3315_271 or k141_648_2894_234

10. L-Leucine:tRNA(Leu) ligase (AMP-forming) (rxn06441_c0), EC 6.1.1.4
   ATP + L-Leucine + tRNA(Leu) <=> PPi + H+ + AMP + L-Leucyl-tRNA  (cytosol)
   Genes: k141_605_6029_3615

11. L-Methionine:tRNAMet ligase (AMP-forming) (rxn06443_c0), EC 6.1.1.10
   ATP + L-Methionine + tRNA(Met) <=> PPi + H+ + AMP + L-Methionyl-tRNA  (cytosol)
   Genes: k141_947_3612_5042

12. L-Proline:tRNA(Pro) ligase (AMP-forming) (rxn06445_c0), EC 6.1.1.15
   ATP + L-Proline + tRNA(Pro) <=> PPi + 2 H+ + AMP + L-Prolyl-tRNA(Pro)  (cytosol)
   Genes: k141_640_13584_15008

13. L-Serine:tRNA(Ser) ligase (AMP-forming) (rxn06446_c0), EC 6.1.1.11
   ATP + L-Serine + tRNA(Ser) <=> PPi + 2 H+ + AMP + L-Seryl-tRNA(Ser)  (cytosol)

14. L-Threonine:tRNA(Thr) ligase (AMP-forming) (rxn06447_c0), EC 6.1.1.3
   ATP + L-Threonine + tRNA(Thr) <=> PPi + 2 H+ + AMP + L-Threonyl-tRNA(Thr)  (cytosol)
   Genes: k141_977_11290_9596

15. L-Tryptophan -tRNA(Trp) ligase (AMP-forming) (rxn06448_c0), EC 6.1.1.2
   ATP + L-Tryptophan + tRNA(Trp) => PPi + H+ + AMP + L-Tryptophanyl-tRNA(Trp)  (cytosol)
   Genes: k141_486_18201_17218

16. L-Valine:tRNAVal ligase (AMP-forming) (rxn06449_c0), EC 6.1.1.9
   ATP + L-Valine + tRNA(Val) <=> PPi + H+ + AMP + L-Valyl-tRNA(Val)  (cytosol)
   Genes: k141_497_3315_271 or k141_648_2846_243

17. L-Aspartate:tRNA(Asp) ligase (AMP-forming) (rxn06936_c0), EC 6.1.1.23
   ATP + L-Aspartate + tRNA(Asp) <=> PPi + H+ + AMP + L-Aspartyl-tRNA(Asp)  (cytosol)
   Genes: k141_640_8445_10202

18. L-Glutamate:tRNA(Glu) ligase (AMP-forming) (rxn06937_c0), EC 6.1.1.24
   ATP + L-Glutamate + tRNA-Glu => PPi + H+ + AMP + L-Glutamyl-tRNA-Glu  (cytosol)
   Genes: k141_875_1612_65

19. Lysyl-tRNA synthetase (rxn08857_c0), EC 6.1.1.6
   ATP + L-Lysine + tRNA(Lys) <=> PPi + H+ + AMP + L-Lysine-tRNA (Lys)  (cytosol)
   Genes: k141_441_537_2000

Genes: k141_494_4506_3541, k141_800_1917_184, k141_235_1963_3669, k141_640_17192_15804, k141_318_2023_3408, k141_734_4458_5720, k141_497_3315_271, k141_648_2894_234, k141_605_6029_3615, k141_947_3612_5042, k141_640_13584_15008, k141_977_11290_9596, k141_486_18201_17218, k141_648_2846_243, k141_640_8445_10202, k141_875_1612_65, k141_441_537_2000